Glyoxylate and dicarboxylate metabolism in Lactobacillus helveticus
Subsystem of Lactobacillus helveticus strain Lh 23 (Tjmoutinho/Lactobacillus), a genome-scale metabolic model of Lactobacillus helveticus. It holds 3 reactions and 4 genes.
The model file names no subsystems; reactions are grouped by the subsystem or pathway that their identifiers have in BiGG, VMH, KEGG or MetaCyc, so a group may be only a fragment of its pathway.

1. Glycolate:NADP+ oxidoreductase, EC 1.1.1.26, 1.1.1.79
   NADP + Glycolate <-> NADPH + Glyoxalate + H+  (cytosol)
   Genes: (1587__SBML_DOTSBML_DOT__peg.173 or 1587__SBML_DOTSBML_DOT__peg.174) and (1587__SBML_DOTSBML_DOT__peg.173 or 1587__SBML_DOTSBML_DOT__peg.174)

2. Glycolate:NAD+ oxidoreductase, EC 1.1.1.26, 1.1.1.29, 1.1.99.14
   NAD + Glycolate <-> NADH + Glyoxalate + H+  (cytosol)
   Genes: ((1587__SBML_DOTSBML_DOT__peg.173 or 1587__SBML_DOTSBML_DOT__peg.174) and (1587__SBML_DOTSBML_DOT__peg.173 or 1587__SBML_DOTSBML_DOT__peg.174)) or (1587__SBML_DOTSBML_DOT__peg.173 or 1587__SBML_DOTSBML_DOT__peg.174)

3. hydroxypyruvate carboxy-lyase (glycolaldehyde-forming), EC 4.1.1.40
   H+ + Hydroxypyruvate <-> CO2 + Glycolaldehyde  (cytosol)
   Genes: 1587__SBML_DOTSBML_DOT__peg.233 or 1587__SBML_DOTSBML_DOT__peg.2537

Genes: 1587__SBML_DOTSBML_DOT__peg.173, 1587__SBML_DOTSBML_DOT__peg.174, 1587__SBML_DOTSBML_DOT__peg.233, 1587__SBML_DOTSBML_DOT__peg.2537